One subsystem of Path2Models BMID000000142446, a genome-scale metabolic model of Corynebacterium pseudotuberculosis Cp162: 24 reactions and 36 genes.
The model assigns no subsystems; reactions are grouped by the KEGG pathway of their KEGG reaction, so a group may be only a fragment of its pathway. Arrows are two-way because the pipeline did not curate directions.

1. isocitrate hydro-lyase (cis-aconitate-forming), EC 4.2.1.3
   H2O + cis-aconitate(3-) ⇌ isocitrate(3-)  (intracellular)
   Genes: Cp162_1074
   KEGG R01900

2. Isocitrate:NADP+ oxidoreductase (decarboxylating), EC 1.1.1.42
   CO(2) + 2-oxoglutarate + NADPH ⇌ NADP(+) + isocitrate(3-)  (intracellular)
   Genes: Cp162_0457
   KEGG R00267

3. 5,10-methylenetetrahydrofolate:NADP+ oxidoreductase, EC 1.5.1.5
   (6R)-5,10-methylenetetrahydrofolate + NADP(+) ⇌ (6R)-5,10-methenyltetrahydrofolate + NADPH  (intracellular)
   Genes: Cp162_0446
   KEGG R01220

4. 5,10-Methenyltetrahydrofolate 5-hydrolase (decyclizing), EC 3.5.4.9, 6.3.4.3
   H2O + (6R)-5,10-methenyltetrahydrofolate ⇌ H(+) + 10-formyltetrahydrofolate(2-)  (intracellular)
   Genes: Cp162_0446
   KEGG R01655

5. Formate:tetrahydrofolate ligase (ADP-forming), EC 3.5.4.9, 6.3.4.3
   ATP + formate + (6S)-5,6,7,8-tetrahydrofolate ⇌ 10-formyltetrahydrofolate(2-) + ADP + phosphate  (intracellular)
   Genes: Cp162_1040 or Cp162_0643 or Cp162_0644 or Cp162_1812
   KEGG R00943

6. citrate hydro-lyase (cis-aconitate-forming), EC 4.2.1.3, 4.2.1.4
   H2O + cis-aconitate(3-) ⇌ citrate  (intracellular)
   Genes: Cp162_1074
   KEGG R01325

7. acetyl-CoA:oxaloacetate C-acetyltransferase [(pro-S)-carboxymethyl-forming, ADP-phosphorylating], EC 2.3.3.8, 4.1.3.6
   CoA + citrate + ATP ⇌ acetyl-CoA(4-) + oxaloacetate + ADP + phosphate  (intracellular)
   Genes: Cp162_0603 or Cp162_0649 or Cp162_1156
   KEGG R00352

8. acetyl-CoA:phosphate acetyltransferase, EC 2.3.1.8
   CoA + acetyl phosphate(2-) ⇌ acetyl-CoA(4-) + phosphate  (intracellular)
   Genes: Cp162_1809
   KEGG R00230

9. Acetyl-CoA:carbon-dioxide ligase (ADP-forming), EC 6.4.1.2
   H(+) + malonyl-CoA(5-) + ADP + phosphate ⇌ acetyl-CoA(4-) + ATP + bicarbonate  (intracellular)
   Genes: Cp162_0605 or Cp162_0477
   KEGG R00742

10. Pyruvate:carbon-dioxide ligase (ADP-forming), EC 6.4.1.1
   pyruvate + ATP + bicarbonate ⇌ H(+) + oxaloacetate + ADP + phosphate  (intracellular)
   Genes: Cp162_0474 or Cp162_0565
   KEGG R00344

11. (S)-malate:NAD+ oxidoreductase, EC 1.1.1.299, 1.1.1.37, 1.1.1.38
   H(+) + NADH(2-) + oxaloacetate ⇌ NAD(+) + (S)-malate  (intracellular)
   Genes: Cp162_1571
   KEGG R00342

12. (S)-malate hydro-lyase (fumarate-forming), EC 4.2.1.2
   H2O + fumarate(2-) ⇌ (S)-malate  (intracellular)
   Genes: Cp162_0736
   KEGG R01082

13. 5-methyltetrahydrofolate:NAD+ oxidoreductase, EC 1.5.1.20
   H(+) + NADH(2-) + (6R)-5,10-methylenetetrahydrofolate ⇌ 5-methyltetrahydrofolate(2-) + NAD(+)  (intracellular)
   Genes: Cp162_1407
   KEGG R07168

14. phosphate:oxaloacetate carboxy-lyase (adding phosphate;phosphoenolpyruvate-forming), EC 4.1.1.31
   H(+) + oxaloacetate + phosphate ⇌ CO(2) + H2O + phosphoenolpyruvate  (intracellular)
   Genes: Cp162_1101 or Cp162_1918
   KEGG R00345

15. pyruvate:ferredoxin 2-oxidoreductase (CoA-acetylating), EC 1.2.7.-, 1.2.7.1
   H(+) + CO(2) + reduced ferredoxin + acetyl-CoA(4-) ⇌ CoA + oxidized ferredoxin + pyruvate  (intracellular)
   Genes: Cp162_0237 or Cp162_0249 or Cp162_0473 or Cp162_1476
   KEGG R01196

16. 2-oxoglutarate:ferredoxin oxidoreductase (decarboxylating), EC 1.2.7.3
   2 H(+) + CO(2) + 2 reduced ferredoxin + succinyl-CoA(5-) ⇌ CoA + 2 oxidized ferredoxin + 2-oxoglutarate  (intracellular)
   Genes: Cp162_0237 or Cp162_0473 or Cp162_1436
   KEGG R01197

17. ATP:pyruvate,water phosphotransferase, EC 2.7.9.2
   H2O + pyruvate + ATP ⇌ 2 H(+) + AMP + phosphoenolpyruvate + phosphate  (intracellular)
   Genes: Cp162_1346
   KEGG R00199

18. Propanoyl-CoA:carbon-dioxide ligase (ADP-forming), EC 6.4.1.3
   H(+) + (S)-methylmalonyl-CoA(5-) + ADP + phosphate ⇌ ATP + bicarbonate + propionyl-CoA(4-)  (intracellular)
   Genes: Cp162_0487 or Cp162_0488
   KEGG R01859

19. (S)-3-Hydroxybutanoyl-CoA hydro-lyase, EC 4.2.1.-, 4.2.1.116, 4.2.1.17, 4.2.1.55
   H2O + crotonoyl-CoA(4-) ⇌ (S)-3-hydroxybutanoyl-CoA(4-)  (intracellular)
   Genes: Cp162_0610
   KEGG R03026

20. (R)-Methylmalonyl-CoA CoA-carbonylmutase, EC 5.4.99.2
   succinyl-CoA(5-) ⇌ (R)-methylmalonyl-CoA(5-)  (intracellular)
   Genes: Cp162_1063 or Cp162_1064
   KEGG R00833

21. Methylmalonyl-CoA epimerase, EC 5.1.99.1
   (R)-methylmalonyl-CoA(5-) ⇌ (S)-methylmalonyl-CoA(5-)  (intracellular)
   Genes: Cp162_0853
   KEGG R02765

22. 3-Hydroxypropionyl-CoA hydro-lyase, EC 4.2.1.116, 4.2.1.17
   H2O + acryloyl-CoA(4-) ⇌ 3-hydroxypropanoyl-CoA(4-)  (intracellular)
   Genes: Cp162_0610
   KEGG R03045

23. ATP:acetate phosphotransferase, EC 2.7.2.1, 2.7.2.15
   acetyl phosphate(2-) + ADP ⇌ acetate + ATP  (intracellular)
   Genes: Cp162_1808
   KEGG R00315

24. Succinate:(acceptor) oxidoreductase, EC 1.3.5.1, 1.3.99.1
   H(+) + succinate(2-) + FAD ⇌ H(+) + FADH2 + fumarate(2-)  (intracellular)
   Genes: Cp162_0239 or Cp162_0240 or Cp162_0241
   KEGG R00408

Subsystem: Carbon fixation pathways in prokaryotes